Glutamate metabolism in Salmonella enterica subsp enterica serovar Montevideo str CT 02035321
Subsystem of AGORA2 Salmonella enterica subsp enterica serovar Montevideo str CT 02035321, a genome-scale metabolic model of Salmonella enterica subsp enterica serovar Montevideo str CT 02035321, version 2.01. It holds 9 reactions and 13 genes.

- D-Glutamate ⇌ L-glutamate in the cytosol. glutamate racemase (EC 5.1.1.3), encoded by 882860.3.4330.peg. MetaNetX MNXR31606.
- 2-Oxoglutarate + L-alanine ⇌ L-glutamate + Pyruvate in the cytosol. L-Alanine Transaminase (EC 2.6.1.2), encoded by 882860.3.4492.peg. Rhea 19456; KEGG R00258; MetaNetX MNXR95698.
- ATP + L-glutamate + Ammonium → ADP + L-glutamine + proton + hydrogenphosphate in the cytosol. Glutamine Synthetase (EC 6.3.1.2), encoded by 882860.3.4212_18.peg. Rhea 16172; KEGG R00253; MetaNetX MNXR100024.
- L-glutamine + Water → L-glutamate + Ammonium in the cytosol. glutaminase (EC 1.4.1.13, 1.4.7.1, 3.5.1.2, 3.5.1.38, 4.3.3.6, 6.3.4.2, 6.3.5.2, 6.3.5.4, 6.3.5.5), encoded by 882860.3.1067.peg. Rhea 15892; KEGG R00256; MetaNetX MNXR100030.
- 2 L-glutamate + Nicotinamide adenine dinucleotide phosphate ⇌ 2-Oxoglutarate + L-glutamine + proton + Nicotinamide adenine dinucleotide phosphate - reduced in the cytosol. L-Glutamate:NADP+ oxidoreductase (transaminating) (EC 1.4.1.13), encoded by (SEEM5321_RS16105 or SEEM5321_RS20270 or SEEM5321_RS15725) and SEEM5321_RS20265. MetaNetX MNXR31609.
- 4-Aminobutanoate + 2-Oxoglutarate → L-glutamate + Succinic semialdehyde in the cytosol. 4-aminobutyrate transaminase (EC 2.6.1.19), encoded by SEEM5321_RS03710.
- 2-Oxoglutarate + L-glutamine + proton + Nicotinamide adenine dinucleotide - reduced → 2 L-glutamate + Nicotinamide adenine dinucleotide in the cytosol. glutamate synthase (NADH2) (EC 1.4.1.13), encoded by 882860.3.3284_2.peg or 882860.3.4134_1.peg or 882860.3.4135_2.peg. MetaNetX MNXR31608.
- 1-Pyrroline-5-carboxylate + 2 Water + Nicotinamide adenine dinucleotide → L-glutamate + proton + Nicotinamide adenine dinucleotide - reduced in the cytosol. 1-pyrroline-5-carboxylate dehydrogenase (EC 1.5.1.12), encoded by SEEM5321_RS01135. MetaNetX MNXR69619.
- L-Glutamate 5-semialdehyde + Water + Nicotinamide adenine dinucleotide → L-glutamate + 2 proton + Nicotinamide adenine dinucleotide - reduced in the cytosol. 1-pyrroline-5-carboxylate dehydrogenase (EC 1.5.1.12), encoded by SEEM5321_RS01135. MetaNetX MNXR32297.

Genes: SEEM5321_RS03710, 882860.3.4492.peg, 882860.3.4212_18.peg, 882860.3.1067.peg, SEEM5321_RS16105, SEEM5321_RS20270, SEEM5321_RS15725, SEEM5321_RS20265, 882860.3.4330.peg, 882860.3.3284_2.peg, 882860.3.4134_1.peg, 882860.3.4135_2.peg, SEEM5321_RS01135